Burkholderia.gladioli_10_model (LanCong07/maize): Transport, Outer Membrane Porin
Organism: Burkholderia gladioli
32 reactions and 1 gene.
The model file names no subsystems; reactions are grouped by the subsystem or pathway that their identifiers have in BiGG, VMH, KEGG or MetaCyc, so a group may be only a fragment of its pathway.

- CO2 [extracellular space] ⇌ CO2 [periplasm]. CO2 transport via diffusion (extracellular to periplasm), spontaneous (no gene).
- H2O [extracellular space] ⇌ H2O [periplasm]. H2O transport via diffusion (extracellular to periplasm), encoded by bin1_SPAdes_re_assembly_contigs_fa_80 (can also be spontaneous).
Boundary reactions, extracellular space, both ways: Meso-2,6-Diaminoheptanedioate; L-alanine-D-glutamate-meso-2,6-diaminoheptanedioate; L-alanine-D-glutamate-meso-2,6-diaminoheptanedioate-D-alanine; Acetoacetate; D-Alanyl-D-alanine; N-Acetyl-D-glucosamine(anhydrous)N-Acetylmuramic acid; Butyrate (n-C4:0); Chloramphenicol; Doxorubicin; Fe2+; Formate; L-Fucose; Fusidic acid; D-Galactarate; D-Gluconate; D-Glucarate; L-Histidine; Hexanoate (n-C6:0); Indole; Myo-Inositol; Potassium; Magnesium; L-Phenylalanine; Propanal; Shikimate; Trehalose; Tetracycline; L-Tyrosine; Uracil; Xanthine.